blankName (saracardoso/Metabolic_Models): Histidine metabolism
Organism: Homo sapiens
15 reactions and 45 genes.

1. MAR04658, EC 2.1.2.5
   5-formiminotetrahydrofolate + glutamate -> H+ + N-formimino-L-glutamate + THF  (cytosol)
   Genes: FTCD
   Evidence: PMID 10773664, 13672973, 14697341, 15272307, 7050870, 9677387 Closed in the default model.

2. Formation of homocarnosine, EC 6.3.2.11
   4-aminobutyrate + ATP + histidine -> AMP + H+ + homocarnosine + PPi  (cytosol)
   Genes: CARNS1
   Evidence: PMID 448355, 487087 Closed in the default model.

3. Hydrolysis of homocarnosine, EC 3.4.13.18, 3.4.13.20
   H2O + homocarnosine -> 4-aminobutyrate + histidine  (cytosol)
   Genes: CNDP2 or CNDP1
   Evidence: PMID 2334521, 4026801 Closed in the default model.

4. MAR04428, EC 4.1.1.22, 4.1.1.28
   H+ + histidine -> CO2 + histamine  (cytosol)
   Genes: DDC or HDC
   Evidence: PMID 11513473, 6778871

5. MAR04429, EC 2.1.1.8
   histamine + SAM -> H+ + N-methylhistamine + SAH  (cytosol)
   Genes: HNMT

6. MAR04430, EC 1.4.3.4
   H2O + N-methylhistamine + O2 -> H+ + H2O2 + methylimidazole-acetaldehyde + NH3  (cytosol)
   Genes: AOC1 or MAOB or AOC3 or AOC2 or MAOA

7. MAR04431, EC 1.2.1.5
   H2O + methylimidazole-acetaldehyde + NAD+ -> 2 H+ + methylimidazoleacetic acid + NADH  (cytosol)
   Genes: ALDH3B1 or ALDH3A1 or ALDH3B2 or ALDH1A3

8. MAR08783, EC 1.4.3.6, 1.4.3.21, 1.4.3.22
   H2O + histamine + O2 -> H+ + H2O2 + imidazole-4-acetaldehyde + NH3  (cytosol)
   Genes: AOC1 or AOC3 or AOC2

9. MAR08784, EC 1.2.1.3
   H2O + imidazole-4-acetaldehyde + NAD+ -> 2 H+ + imidazole-4-acetate + NADH  (cytosol)
   Genes: ALDH3A2 or ALDH2 or ALDH1B1 or ALDH9A1 or ALDH7A1

10. MAR04437, EC 4.3.1.3
   histidine -> H+ + NH3 + urocanate  (cytosol)
   Genes: HAL
   Evidence: PMID 9432011

11. MAR04712, EC 4.2.1.49
   H2O + urocanate -> 4-imidazolone-5-propanoate  (cytosol)
   Genes: UROC1
   Evidence: PMID 14702039 Closed in the default model.

12. MAR04660, EC 3.5.2.7
   4-imidazolone-5-propanoate + H2O -> H+ + N-formimino-L-glutamate  (cytosol)
   Genes: AMDHD1
   Evidence: PMID 13739526, 13914653 Closed in the default model.

13. Formation of Methyl-Histidine, EC 2.1.1.-
   histidine + SAM <-> H+ + SAH + 3-Methylhistidine  (cytosol)
   Evidence: PMID 21962087

14. MAR05338, EC 2.3.1.199
   acetyl-CoA + S-[2-carboxy-1-(1H-imidazol-4-yl)ethyl]-L-cysteine -> CoA + H+ + N-acetyl-S-[2-carboxy-1-(1H-imidazol-4-yl)ethyl]-L-cysteine  (cytosol)
   Genes: ELOVL5 or ELOVL1 or ELOVL4 or ELOVL3 or ELOVL7 or ELOVL6 or ELOVL2
   Evidence: PMID 8898873, 11669511 Closed in the default model.

15. MAR05339, EC 3.5.1.-
   H2O + N-acetyl-S-[2-carboxy-1-(1H-imidazol-4-yl)ethyl]-L-cysteine -> acetate + S-[2-carboxy-1-(1H-imidazol-4-yl)ethyl]-L-cysteine  (cytosol)
   Genes: SIRT2 or SIRT6 or ACER3 or SIRT1 or SIRT5 or OARD1 or ACY3 or MACROD1 or NAAA or SIRT3 or NTAQ1 or NTAN1 or MACROD2 or SIRT7
   Evidence: PMID 11669511, 8898873 Closed in the default model.

Genes: CARNS1, CNDP2, CNDP1, DDC, HDC, HNMT, AOC1, MAOB, AOC3, AOC2, MAOA, ALDH3B1, ALDH3A1, ALDH3B2, ALDH1A3, HAL, FTCD, AMDHD1, UROC1, ELOVL5, ELOVL1, ELOVL4, ELOVL3, ELOVL7, ELOVL6, ELOVL2, SIRT2, SIRT6, ACER3, SIRT1, SIRT5, OARD1, ACY3, MACROD1, NAAA, SIRT3, NTAQ1, NTAN1, MACROD2, SIRT7, ALDH3A2, ALDH2, ALDH1B1, ALDH9A1, ALDH7A1